A_muciniphila_BAA835 (cumbof/muODE): urea cycle
Organism: an organism or community that the file does not name
5 reactions and 6 genes.

- H2O + CO2 + NH3 + 2 ATP -> Phosphate + 3 H+ + 2 ADP + Carbamoylphosphate in the cytosol. Carbon-dioxide:ammonia ligase (ADP-forming,carbamate-phosphorylating) (EC 6.3.4.16), encoded by NC_010655_1_1253 or NC_010655_1_620.
- Carbamoylphosphate + Ornithine -> Phosphate + H+ + Citrulline in the cytosol. Carbamoyl-phosphate:L-ornithine carbamoyltransferase (EC 2.1.3.3), encoded by NC_010655_1_1764.
- ATP + L-Aspartate + Citrulline -> PPi + 2 H+ + AMP + L-Argininosuccinate in the cytosol. L-Citrulline:L-aspartate ligase (AMP-forming) (EC 6.3.4.5), encoded by NC_010655_1_563.
- L-Argininosuccinate <-> Fumarate + L-Arginine in the cytosol. 2-(Nomega-L-arginino)succinate arginine-lyase (fumarate-forming) (EC 4.3.2.1), encoded by NC_010655_1_844.
- NH3 + 2 ATP + H2CO3 -> Phosphate + 2 H+ + 2 ADP + Carbamoylphosphate in the cytosol. rxn07456 (EC 6.3.5.5), encoded by NC_010655_1_1252 and (NC_010655_1_1253 or NC_010655_1_620).